Reactions with no subsystem in an organism or community that the file does not name (part 1 of 4)
Subsystem of model_updatedBiggDatabase (BioSystemsUM/bit-analysis), a genome-scale metabolic model of an organism or community that the file does not name. It holds 545 reactions and 283 genes.

reaction | equation | compartment | EC | gene rule | PMID
hdcoa c→hdd2coa c | hdcoa c Hexadecenoyl-CoA (n-C16:1CoA) -> hdd2coa c Trans-Hexadec-2-enoyl-CoA | cytosol | 5.3.3.8 | WP_002949770 | -
3hhdcoa c⇌h2o c+hdd2coa c | 3hhdcoa c (S)-3-Hydroxyhexadecanoyl-CoA <-> h2o c H2O H2O + hdd2coa c Trans-Hexadec-2-enoyl-CoA | cytosol | 4.2.1.17, 4.2.1.74 | WP_002949770 | -
3hddcoa c⇌dd2coa c+h2o c | 3hddcoa c (S)-3-Hydroxydodecanoyl-CoA <-> dd2coa c Trans-Dodec-2-enoyl-CoA + h2o c H2O H2O | cytosol | 4.2.1.17, 4.2.1.74 | WP_002949770 | -
h2o e+cellb e→2.0glc D e | cellb e Cellobiose + h2o e H2O H2O -> 2 glc D e D-Glucose | extracellular space | 3.2.1.74, 3.2.1.21 | WP_167316235 | -
atp c+damp c⇌adp c+dadp c | damp c DAMP C10H12N5O6P + atp c ATP C10H12N5O13P3 <-> adp c ADP C10H12N5O10P2 + dadp c DADP C10H12N5O9P2 | cytosol | 2.7.4.3, 2.7.4.11, 2.7.4.13 | WP_002952136 | -
atp c+dadp c⇌adp c+datp c | dadp c DADP C10H12N5O9P2 + atp c ATP C10H12N5O13P3 <-> adp c ADP C10H12N5O10P2 + datp c DATP C10H12N5O12P3 | cytosol | 2.7.4.6 | WP_002947909 | -
datp c+gmp c⇌dadp c+gdp c | gmp c GMP C10H12N5O8P + datp c DATP C10H12N5O12P3 <-> gdp c GDP C10H12N5O11P2 + dadp c DADP C10H12N5O9P2 | cytosol | 2.7.4.8 | WP_014608537 | -
23dhmb c→3mob c+h2o c | 23dhmb c (R)-2,3-Dihydroxy-3-methylbutanoate -> 3mob c 3-Methyl-2-oxobutanoate + h2o c H2O H2O | cytosol | 4.2.1.9 | WP_011226435 | -
3mob c+accoa c+h2o c→3c3hmp c+coa c+h c | accoa c Acetyl-CoA + 3mob c 3-Methyl-2-oxobutanoate + h2o c H2O H2O -> 3c3hmp c 3-Carboxy-3-hydroxy-4-methylpentanoate + h c H+ + coa c Coenzyme A | cytosol | 2.3.3.13 | WP_014621700 | -
2ippm c+h2o c⇌3c3hmp c | 2ippm c 2-Isopropylmaleate + h2o c H2O H2O <-> 3c3hmp c 3-Carboxy-3-hydroxy-4-methylpentanoate | cytosol | 4.2.1.33 | - | -
3mop c+coa c+nad c→co2 c+nadh c+2mbcoa c | nad c Nicotinamide adenine dinucleotide + 3mop c (S)-3-Methyl-2-oxopentanoate + coa c Coenzyme A -> 2mbcoa c 2-Methylbutanoyl-CoA + nadh c Nicotinamide adenine dinucleotide - reduced + co2 c CO2 CO2 | cytosol | 1.2.1.25 | - | -
pi c+2mbcoa c→coa c+2mb p c | pi c Phosphate + 2mbcoa c 2-Methylbutanoyl-CoA -> 2mb p c 2 methylbutanoyl p + coa c Coenzyme A | cytosol | - | WP_024703942 | -
adp c+2mb p c→atp c+2mba c | adp c ADP C10H12N5O10P2 + 2mb p c 2 methylbutanoyl p -> 2mba c 2 methyl butanoic acid + atp c ATP C10H12N5O13P3 | cytosol | - | WP_014622001 | -
accoa c+pi c⇌actp c+coa c | pi c Phosphate + accoa c Acetyl-CoA <-> actp c Acetyl phosphate + coa c Coenzyme A | cytosol | 2.3.1.8 | WP_024703942 | -
ac c+atp c⇌actp c+adp c | ac c Acetate + atp c ATP C10H12N5O13P3 <-> adp c ADP C10H12N5O10P2 + actp c Acetyl phosphate | cytosol | 2.7.2.1, 2.7.2.15 | WP_014622001 | -
h c+nadph c+succoa c⇌coa c+nadp c+sucsal c | h c H+ + nadph c Nicotinamide adenine dinucleotide phosphate - reduced + succoa c Succinyl-CoA <-> sucsal c Succinic semialdehyde + nadp c Nicotinamide adenine dinucleotide phosphate + coa c Coenzyme A | cytosol | 1.2.1.76 | WP_002951091 | -
coa c+pyr c→accoa c+for c | pyr c Pyruvate + coa c Coenzyme A -> accoa c Acetyl-CoA + for c Formate | cytosol | 2.3.1.54 | - | -
accoa c+gam1p c→acgam1p c+coa c+h c | accoa c Acetyl-CoA + gam1p c D-Glucosamine 1-phosphate -> h c H+ + acgam1p c N-Acetyl-D-glucosamine 1-phosphate + coa c Coenzyme A | cytosol | 2.3.1.4, 2.3.1.157 | WP_011680891 | -
acgam1p c+h c+utp c→ppi c+uacgam c | utp c UTP C9H11N2O15P3 + h c H+ + acgam1p c N-Acetyl-D-glucosamine 1-phosphate -> uacgam c UDP-N-acetyl-D-glucosamine + ppi c Diphosphate | cytosol | 2.7.7.23 | WP_011680891 | -
atp c+h c+nicrnt c⇌dnad c+ppi c | h c H+ + nicrnt c Nicotinate D-ribonucleotide + atp c ATP C10H12N5O13P3 <-> dnad c Deamino-NAD+ + ppi c Diphosphate | cytosol | 2.7.7.18, 2.7.7.1 | WP_002951698 | -
atp c+dnad c+nh4 c→amp c+h c+nad c+ppi c | dnad c Deamino-NAD+ + atp c ATP C10H12N5O13P3 + nh4 c Ammonium -> amp c AMP C10H12N5O7P + h c H+ + nad c Nicotinamide adenine dinucleotide + ppi c Diphosphate | cytosol | 6.3.5.1, 6.3.1.5 | WP_002949400 | -
hom L c+nadp c⇌aspsa c+h c+nadph c | hom L c L-Homoserine + nadp c Nicotinamide adenine dinucleotide phosphate <-> h c H+ + nadph c Nicotinamide adenine dinucleotide phosphate - reduced + aspsa c L-Aspartate 4-semialdehyde | cytosol | 1.1.1.3 | WP_014621231 | -
aspsa c+nadp c+pi c⇌4pasp c+h c+nadph c | pi c Phosphate + nadp c Nicotinamide adenine dinucleotide phosphate + aspsa c L-Aspartate 4-semialdehyde <-> 4pasp c 4-Phospho-L-aspartate + h c H+ + nadph c Nicotinamide adenine dinucleotide phosphate - reduced | cytosol | 1.2.1.11 | WP_014621738 | -
asp L c+atp c⇌4pasp c+adp c | asp L c L-Aspartate + atp c ATP C10H12N5O13P3 <-> 4pasp c 4-Phospho-L-aspartate + adp c ADP C10H12N5O10P2 | cytosol | 2.7.2.4 | WP_002949766 | -
mal L c+nad c⇌h c+nadh c+oaa c | nad c Nicotinamide adenine dinucleotide + mal L c L-Malate <-> h c H+ + nadh c Nicotinamide adenine dinucleotide - reduced + oaa c Oxaloacetate | cytosol | 1.1.1.299, 1.1.1.37 | WP_014621369 or WP_014621732 | -
cys L c+achms c⇌ac c+cyst L c+h c | achms c O Acetyl L homoserine C6H11NO4 + cys L c L-Cysteine <-> ac c Acetate + h c H+ + cyst L c L-Cystathionine | cytosol | 2.5.1.48 | WP_011681066 or WP_002946733 or WP_014621566 | -
cyst L c+h2o c→hcys L c+nh4 c+pyr c | cyst L c L-Cystathionine + h2o c H2O H2O -> hcys L c L-Homocysteine + pyr c Pyruvate + nh4 c Ammonium | cytosol | 4.4.1.8 | WP_011681066 or WP_002946733 or WP_014621566 | -
hcys L c+mhpglu c→met L c+hpglu c | hcys L c L-Homocysteine + mhpglu_c_5 Methyltetrahydropteroyltri L glutamate C25H36N8O12 -> hpglu_c_Tetrahydropteroyltri L glutamate C24H34N8O12 + met L c L-Methionine | cytosol | 2.1.1.14 | WP_014621436 | -
atp c+h2o c+met L c→amet c+pi c+ppi c | met L c L-Methionine + atp c ATP C10H12N5O13P3 + h2o c H2O H2O -> pi c Phosphate + ppi c Diphosphate + amet c S-Adenosyl-L-methionine | cytosol | 2.5.1.6 | WP_014621682 | -
2.0amet c+pe181 c→2.0ahcys c+cpe180 c+2.0h c | pe181 c Phosphatidylethanolamine (dioctadec-11-enoyl, n-C18:1) + 2 amet c S-Adenosyl-L-methionine -> 2 ahcys c S-Adenosyl-L-homocysteine + 2 h c H+ + cpe180 c Cyclopropane phosphatidylethanolamine (dioctadec-11,12-cyclo-anoyl, n-C18:0 cyclo) | cytosol | 2.1.1.79 | WP_011680651 | -
ahcys c+h2o c→ade c+rhcys c | ahcys c S-Adenosyl-L-homocysteine + h2o c H2O H2O -> ade c Adenine + rhcys c S-Ribosyl-L-homocysteine | cytosol | 3.2.2.9 | WP_014621328 | -
adn c+pi c⇌ade c+r1p c | pi c Phosphate + adn c Adenosine <-> ade c Adenine + r1p c Alpha-D-Ribose 1-phosphate | cytosol | 2.4.2.1 | WP_014621642 | -
dad 2 c+pi c⇌2dr1p c+ade c | pi c Phosphate + dad 2 c Deoxyadenosine <-> ade c Adenine + 2dr1p c 2-Deoxy-D-ribose 1-phosphate | cytosol | 2.4.2.1 | WP_014621642 | -
dgsn c+pi c⇌2dr1p c+gua c | pi c Phosphate + dgsn c Deoxyguanosine <-> gua c Guanine + 2dr1p c 2-Deoxy-D-ribose 1-phosphate | cytosol | 2.4.2.1, 2.4.2.4 | WP_014621642 | -
2dr1p c⇌2dr5p c | 2dr1p c 2-Deoxy-D-ribose 1-phosphate <-> 2dr5p c 2-Deoxy-D-ribose 5-phosphate | cytosol | 5.4.2.7 | WP_014727445 | -
din c+pi c⇌2dr1p c+hxan c | pi c Phosphate + din c Deoxyinosine <-> 2dr1p c 2-Deoxy-D-ribose 1-phosphate + hxan c Hypoxanthine | cytosol | 2.4.2.1, 2.4.2.4 | WP_014621642 | -
ins c+pi c⇌hxan c+r1p c | pi c Phosphate + ins c Inosine <-> r1p c Alpha-D-Ribose 1-phosphate + hxan c Hypoxanthine | cytosol | 2.4.2.1, 2.4.2.15 | WP_014621642 | -
hxan c+prpp c→imp c+ppi c | prpp c 5-Phospho-alpha-D-ribose 1-diphosphate + hxan c Hypoxanthine -> imp c IMP C10H11N4O8P + ppi c Diphosphate | cytosol | 2.4.2.8 | WP_002948598 | -
h2o c+imp c⇌fprica c | imp c IMP C10H11N4O8P + h2o c H2O H2O <-> fprica c 5-Formamido-1-(5-phospho-D-ribosyl)imidazole-4-carboxamide | cytosol | 3.5.4.10, 2.1.2.3 | WP_011680593 | -
10fthf c+aicar c⇌fprica c+thf c | aicar c 5-Amino-1-(5-Phospho-D-ribosyl)imidazole-4-carboxamide + 10fthf c 10-Formyltetrahydrofolate <-> thf c 5,6,7,8-Tetrahydrofolate + fprica c 5-Formamido-1-(5-phospho-D-ribosyl)imidazole-4-carboxamide | cytosol | 2.1.2.3 | WP_011680593 | -
atp c+glu L c+thf c⇌adp c+h c+pi c+thfglu c | glu L c L-Glutamate + thf c 5,6,7,8-Tetrahydrofolate + atp c ATP C10H12N5O13P3 <-> pi c Phosphate + adp c ADP C10H12N5O10P2 + h c H+ + thfglu c Tetrahydrofolyl Glu 2 C24H27N8O9 | cytosol | 6.3.2.17 | WP_014621855 or WP_014608016 | -
h c+nadph c+3oxdeacp c→nadp c+3hdeacp c | h c H+ + nadph c Nicotinamide adenine dinucleotide phosphate - reduced + 3oxdeacp c 3 Oxodecanoyl acyl carrier protein -> nadp c Nicotinamide adenine dinucleotide phosphate + 3hdeacp c 3R 3 Hydroxydecanoyl acyl carrier protein | cytosol | - | WP_002949780 | -
3hdeacp c→h2o c+2tdeacp c | 3hdeacp c 3R 3 Hydroxydecanoyl acyl carrier protein -> h2o c H2O H2O + 2tdeacp c Trans Dec 2 enoyl acyl carrier protein | cytosol | - | WP_002885470 | -
glyc3p c+nadp c⇌dhap c+h c+nadph c | nadp c Nicotinamide adenine dinucleotide phosphate + glyc3p c Glycerol 3-phosphate <-> h c H+ + nadph c Nicotinamide adenine dinucleotide phosphate - reduced + dhap c Dihydroxyacetone phosphate | cytosol | 1.1.1.94 | WP_011226601 | -
dhap c⇌g3p c | dhap c Dihydroxyacetone phosphate <-> g3p c Glyceraldehyde 3-phosphate | cytosol | 5.3.1.1 | WP_002946314 | -
r5p c+xu5p D c⇌g3p c+s7p c | r5p c Alpha-D-Ribose 5-phosphate + xu5p D c D-Xylulose 5-phosphate <-> g3p c Glyceraldehyde 3-phosphate + s7p c Sedoheptulose 7-phosphate | cytosol | 2.2.1.1 | WP_011680734 | -
g3p c+nad c+pi c⇌13dpg c+h c+nadh c | pi c Phosphate + g3p c Glyceraldehyde 3-phosphate + nad c Nicotinamide adenine dinucleotide <-> 13dpg c 3-Phospho-D-glyceroyl phosphate + h c H+ + nadh c Nicotinamide adenine dinucleotide - reduced | cytosol | 1.2.1.59, 1.2.1.12 | WP_014621967 | -
3pg c+atp c⇌13dpg c+adp c | 3pg c 3-Phospho-D-glycerate + atp c ATP C10H12N5O13P3 <-> 13dpg c 3-Phospho-D-glyceroyl phosphate + adp c ADP C10H12N5O10P2 | cytosol | 2.7.2.3 | WP_011681644 | -
h c+malacp c+octacp c→co2 c+3oxdeacp c+acp c | h c H+ + octacp c Octanoyl acyl carrier protein + malacp_c_Malonyl acyl carrier protein -> co2 c CO2 CO2 + 3oxdeacp c 3 Oxodecanoyl acyl carrier protein + acp c Acyl carrier Protein | cytosol | - | WP_011680782 | -
malcoa c+acp c→coa c+malacp c | acp c Acyl carrier Protein + malcoa c Malonyl CoA C24H33N7O19P3S -> malacp_c_Malonyl acyl carrier protein + coa c Coenzyme A | cytosol | - | WP_014621184 | -
coa c+nad c+pyr c→accoa c+co2 c+nadh c | nad c Nicotinamide adenine dinucleotide + pyr c Pyruvate + coa c Coenzyme A -> accoa c Acetyl-CoA + nadh c Nicotinamide adenine dinucleotide - reduced + co2 c CO2 CO2 | cytosol | 1.2.4.1, 1.2.1.51, 1.8.1.4, 2.3.1.12 | - | -
coa c+h c+hmgcoa c←aacoa c+accoa c+h2o c | accoa c Acetyl-CoA + aacoa c Acetoacetyl-CoA + h2o c H2O H2O -> h c H+ + hmgcoa c Hydroxymethylglutaryl CoA C27H39N7O20P3S + coa c Coenzyme A | cytosol | 2.3.3.10 | WP_011680902 | -
2obut c+coa c+nad c→co2 c+nadh c+ppcoa c | 2obut c 2-Oxobutanoate + nad c Nicotinamide adenine dinucleotide + coa c Coenzyme A -> nadh c Nicotinamide adenine dinucleotide - reduced + co2 c CO2 CO2 + ppcoa c Propanoyl-CoA | cytosol | - | - | -
lac L c+nad c⇌h c+nadh c+pyr c | nad c Nicotinamide adenine dinucleotide + lac L c L-Lactate <-> h c H+ + nadh c Nicotinamide adenine dinucleotide - reduced + pyr c Pyruvate | cytosol | 1.1.1.27 | WP_014621369 or WP_014621732 | -
h c+hdeacp c+malacp c→co2 c+3oxocdacp c+acp c | h c H+ + hdeacp c Hexadecanoyl acyl carrier protein + malacp_c_Malonyl acyl carrier protein -> co2 c CO2 CO2 + 3oxocdacp c 3 Oxooctadecanoyl acp + acp c Acyl carrier Protein | cytosol | - | WP_011680782 | -
h c+nadph c+3oxocdacp c→nadp c+3hocdacp c | h c H+ + nadph c Nicotinamide adenine dinucleotide phosphate - reduced + 3oxocdacp c 3 Oxooctadecanoyl acp -> nadp c Nicotinamide adenine dinucleotide phosphate + 3hocdacp c 3R 3 Hydroxyoctadecanoyl acyl carrier protein | cytosol | - | WP_002949780 | -
3hocdacp c→h2o c+2tocdacp c | 3hocdacp c 3R 3 Hydroxyoctadecanoyl acyl carrier protein -> 2tocdacp c Trans Octadec 2 enoyl acyl carrier protein + h2o c H2O H2O | cytosol | - | WP_002885470 | -
3ooctACP c+h c+nadph c⇌3hoctACP c+nadp c | h c H+ + nadph c Nicotinamide adenine dinucleotide phosphate - reduced + 3ooctACP c 3-Oxooctanoyl-[acyl-carrier protein] <-> 3hoctACP c (R)-3-Hydroxyoctanoyl-[acyl-carrier protein] + nadp c Nicotinamide adenine dinucleotide phosphate | cytosol | 1.1.1.100, 2.3.1.86, 2.3.1.85 | WP_014621399 or WP_002949780 | -
3hoctACP c→h2o c+toct2eACP c | 3hoctACP c (R)-3-Hydroxyoctanoyl-[acyl-carrier protein] -> toct2eACP c Trans-Oct-2-enoyl-[acyl-carrier protein] + h2o c H2O H2O | cytosol | 2.3.1.86, 2.3.1.85, 4.2.1.59, 4.2.1.58, 4.2.1.61 | WP_002885470 | -
mlthf c+nadp c⇌methf c+nadph c | nadp c Nicotinamide adenine dinucleotide phosphate + mlthf c 5,10-Methylenetetrahydrofolate <-> nadph c Nicotinamide adenine dinucleotide phosphate - reduced + methf c 5,10-Methenyltetrahydrofolate | cytosol | 1.5.1.5 | WP_014621350 | -
h2o c+methf c⇌10fthf c+h c | h2o c H2O H2O + methf c 5,10-Methenyltetrahydrofolate <-> h c H+ + 10fthf c 10-Formyltetrahydrofolate | cytosol | 3.5.4.9, 1.5.1.15 | WP_014621350 | -
10fthf c+udpLa4n c→h c+thf c+udpLa4fn c | udpLa4n c Uridine 5''-diphospho-{beta}-4-deoxy-4-amino-L-arabinose + 10fthf c 10-Formyltetrahydrofolate -> h c H+ + udpLa4fn c Uridine 5''-diphospho-{beta}-4-deoxy-4-formamido-L-arabinose + thf c 5,6,7,8-Tetrahydrofolate | cytosol | 2.1.2.13 | WP_014608534 | -
gthox c+h c+nadph c→2.0gthrd c+nadp c | h c H+ + nadph c Nicotinamide adenine dinucleotide phosphate - reduced + gthox c Oxidized glutathione -> nadp c Nicotinamide adenine dinucleotide phosphate + 2 gthrd c Reduced glutathione | cytosol | 1.8.1.7 | WP_014621191 or WP_014608095 | -
glu L c+h2o c+nadp c⇌akg c+h c+nadph c+nh4 c | glu L c L-Glutamate + nadp c Nicotinamide adenine dinucleotide phosphate + h2o c H2O H2O <-> akg c 2-Oxoglutarate + h c H+ + nadph c Nicotinamide adenine dinucleotide phosphate - reduced + nh4 c Ammonium | cytosol | 1.4.1.13, 1.4.1.3, 1.4.1.4 | WP_011680803 | -
akg c+orn c⇌glu L c+glu5sa c | akg c 2-Oxoglutarate + orn c Ornithine <-> glu L c L-Glutamate + glu5sa c L-Glutamate 5-semialdehyde | cytosol | 2.6.1.13 | WP_011680827 | -
glu D c⇌glu L c | glu D c D-Glutamate <-> glu L c L-Glutamate | cytosol | 5.1.1.3 | WP_002949483 | -
atp c+glu L c+trnagln c→amp c+h c+ppi c+glutrnagln c | glu L c L-Glutamate + trnagln c TRNA(Gln) + atp c ATP C10H12N5O13P3 -> amp c AMP C10H12N5O7P + h c H+ + ppi c Diphosphate + glutrnagln c Glutamine tRNA charged with glutamate | cytosol | - | WP_002953532 | -
atp c+nh4 c+glutrnagln c→amp c+glntrna c+h c+ppi c | glutrnagln c Glutamine tRNA charged with glutamate + atp c ATP C10H12N5O13P3 + nh4 c Ammonium -> amp c AMP C10H12N5O7P + h c H+ + ppi c Diphosphate + glntrna c L-Glutaminyl-tRNA(Gln) | cytosol | - | - | -
h c+nadph c+3oxddacp c→nadp c+3hddacp c | h c H+ + nadph c Nicotinamide adenine dinucleotide phosphate - reduced + 3oxddacp c 3 Oxododecanoyl acyl carrier protein -> nadp c Nicotinamide adenine dinucleotide phosphate + 3hddacp c 3 Hydroxydodecanoyl acyl carrier protein | cytosol | - | WP_002949780 | -
3hddacp c→h2o c+2tddacp c | 3hddacp c 3 Hydroxydodecanoyl acyl carrier protein -> 2tddacp c Trans Dodec 2 enoyl acyl carrier protein + h2o c H2O H2O | cytosol | - | WP_002885470 | -
2dhp c+h c+nadph c⇌nadp c+pant R c | h c H+ + nadph c Nicotinamide adenine dinucleotide phosphate - reduced + 2dhp c 2-Dehydropantoate <-> nadp c Nicotinamide adenine dinucleotide phosphate + pant R c (R)-Pantoate | cytosol | 1.1.1.169 | WP_014621038 | -
icit c+nadp c⇌akg c+co2 c+nadph c | icit c Isocitrate + nadp c Nicotinamide adenine dinucleotide phosphate <-> akg c 2-Oxoglutarate + nadph c Nicotinamide adenine dinucleotide phosphate - reduced + co2 c CO2 CO2 | cytosol | 1.1.1.42 | WP_014621727 or WP_011681247 | -
akg c+leu L c⇌4mop c+glu L c | akg c 2-Oxoglutarate + leu L c L-Leucine <-> glu L c L-Glutamate + 4mop c 4-Methyl-2-oxopentanoate | cytosol | 2.6.1.6, 2.6.1.42, 2.6.1.67 | WP_014621339 | -
4mop c+phe L c⇌leu L c+phpyr c | phe L c L-Phenylalanine + 4mop c 4-Methyl-2-oxopentanoate <-> phpyr c Phenylpyruvate + leu L c L-Leucine | cytosol | - | WP_011680586 or WP_014621227 or WP_014621460 or WP_011226456 or WP_011680761 | -
4mop c+tyr L c⇌34hpp c+leu L c | tyr L c L-Tyrosine + 4mop c 4-Methyl-2-oxopentanoate <-> leu L c L-Leucine + 34hpp c 3-(4-Hydroxyphenyl)pyruvate | cytosol | - | WP_011680586 or WP_014621227 or WP_014621460 or WP_011226456 or WP_011680761 | -
phpyr c+tyr L c⇌34hpp c+phe L c | tyr L c L-Tyrosine + phpyr c Phenylpyruvate <-> 34hpp c 3-(4-Hydroxyphenyl)pyruvate + phe L c L-Phenylalanine | cytosol | - | WP_011680586 or WP_014621227 or WP_014621460 or WP_011226456 or WP_011680761 | -
akg c+tyr L c⇌34hpp c+glu L c | akg c 2-Oxoglutarate + tyr L c L-Tyrosine <-> glu L c L-Glutamate + 34hpp c 3-(4-Hydroxyphenyl)pyruvate | cytosol | 2.6.1.57, 2.6.1.5, 2.6.1.1, 2.6.1.9 | WP_011680586 or WP_014621227 or WP_014621460 or WP_011226456 or WP_011680761 | -
tyr L c+indpyr c⇌34hpp c+trp L c | indpyr c Indolepyruvate C11H8NO3 + tyr L c L-Tyrosine <-> trp L c L-Tryptophan + 34hpp c 3-(4-Hydroxyphenyl)pyruvate | cytosol | - | WP_011680586 or WP_014621227 or WP_014621460 or WP_011226456 or WP_011680761 | -
3mop c+tyr L c⇌34hpp c+ile L c | tyr L c L-Tyrosine + 3mop c (S)-3-Methyl-2-oxopentanoate <-> ile L c L-Isoleucine + 34hpp c 3-(4-Hydroxyphenyl)pyruvate | cytosol | - | WP_011680586 or WP_014621227 or WP_014621460 or WP_011226456 or WP_011680761 | -
3mop c+trp L c⇌ile L c+indpyr c | trp L c L-Tryptophan + 3mop c (S)-3-Methyl-2-oxopentanoate <-> indpyr c Indolepyruvate C11H8NO3 + ile L c L-Isoleucine | cytosol | - | WP_011680586 or WP_014621227 or WP_014621460 or WP_011226456 or WP_011680761 | -
atp c+ile L c+trnaile c→amp c+iletrna c+ppi c | ile L c L-Isoleucine + trnaile c TRNA(Ile) + atp c ATP C10H12N5O13P3 -> amp c AMP C10H12N5O7P + iletrna c L-Isoleucyl-tRNA(Ile) + ppi c Diphosphate | cytosol | 6.1.1.5 | WP_014621236 or WP_014621423 | -
h2o c+ppi c→h c+2.0pi c | ppi c Diphosphate + h2o c H2O H2O -> 2 pi c Phosphate + h c H+ | cytosol | 3.6.1.1 | WP_011680773 | -
2dhp c+h c+nadph c→nadp c+pant R c | h c H+ + nadph c Nicotinamide adenine dinucleotide phosphate - reduced + 2dhp c 2-Dehydropantoate -> nadp c Nicotinamide adenine dinucleotide phosphate + pant R c (R)-Pantoate | cytosol | 1.1.1.169 | WP_014621038 | -
actACP c+h c+nadph c⇌3haACP c+nadp c | actACP c Acetoacetyl-ACP + h c H+ + nadph c Nicotinamide adenine dinucleotide phosphate - reduced <-> nadp c Nicotinamide adenine dinucleotide phosphate + 3haACP c (3R)-3-Hydroxyacyl-[acyl-carrier protein] | cytosol | 1.1.1.100 | WP_014621399 or WP_002949780 | -
3haACP c→but2eACP c+h2o c | 3haACP c (3R)-3-Hydroxyacyl-[acyl-carrier protein] -> but2eACP c But-2-enoyl-[acyl-carrier protein] + h2o c H2O H2O | cytosol | 4.2.1.58 | WP_002885470 | -
3ooctdACP c+h c+nadph c⇌3hoctaACP c+nadp c | h c H+ + nadph c Nicotinamide adenine dinucleotide phosphate - reduced + 3ooctdACP c 3-Oxooctadecanoyl-[acyl-carrier protein] <-> 3hoctaACP c (R)-3-Hydroxyoctadecanoyl-[acyl-carrier protein] + nadp c Nicotinamide adenine dinucleotide phosphate | cytosol | 1.1.1.100 | WP_014621399 or WP_002949780 | -
3hoctaACP c→h2o c+toctd2eACP c | 3hoctaACP c (R)-3-Hydroxyoctadecanoyl-[acyl-carrier protein] -> toctd2eACP c Trans-octadec-2-enoyl-[acyl-carrier protein] + h2o c H2O H2O | cytosol | 4.2.1.61 | WP_002885470 | -
3oddecACP c+h c+nadph c⇌3hddecACP c+nadp c | h c H+ + nadph c Nicotinamide adenine dinucleotide phosphate - reduced + 3oddecACP c 3-Oxododecanoyl-[acyl-carrier protein] <-> nadp c Nicotinamide adenine dinucleotide phosphate + 3hddecACP c (R)-3-Hydroxydodecanoyl-[acyl-carrier protein] | cytosol | 1.1.1.100, 2.3.1.86, 2.3.1.85 | WP_014621399 or WP_002949780 | -
3hddecACP c→h2o c+tddec2eACP c | 3hddecACP c (R)-3-Hydroxydodecanoyl-[acyl-carrier protein] -> tddec2eACP c Trans-Dodec-2-enoyl-[acyl-carrier protein] + h2o c H2O H2O | cytosol | 2.3.1.86, 2.3.1.85, 4.2.1.59, 4.2.1.58, 4.2.1.60, 4.2.1.61 | WP_002885470 | -
nadp c+dtdp6dm c⇌dtdp4d6dm c+h c+nadph c | nadp c Nicotinamide adenine dinucleotide phosphate + dtdp6dm c DTDP 6 deoxy L mannose <-> dtdp4d6dm c DTDP-4-dehydro-6-deoxy-L-mannose + h c H+ + nadph c Nicotinamide adenine dinucleotide phosphate - reduced | cytosol | - | WP_014621820 | -
dtdp4d6dm c+h c+nadph c→dtdprmn c+nadp c | dtdp4d6dm c DTDP-4-dehydro-6-deoxy-L-mannose + h c H+ + nadph c Nicotinamide adenine dinucleotide phosphate - reduced -> nadp c Nicotinamide adenine dinucleotide phosphate + dtdprmn c DTDP-L-rhamnose | cytosol | 1.1.1.133 | WP_014621820 | -
hg2 c+nadph c⇌h c+nadp c+hg0 c | nadph c Nicotinamide adenine dinucleotide phosphate - reduced + hg2 c Mercury charged 2 Hg <-> h c H+ + nadp c Nicotinamide adenine dinucleotide phosphate + hg0 c Mercury (uncharged) | cytosol | - | WP_011227227 or WP_014621191 or WP_014608095 | -
h c+malACP c→acACP c+co2 c | h c H+ + malACP c Malonyl-[acyl-carrier protein] -> co2 c CO2 CO2 + acACP c Acetyl-ACP | cytosol | 4.1.1.87 | WP_002949773 or WP_011680782 | -
acACP c+h c+malACP c→ACP c+actACP c+co2 c | h c H+ + malACP c Malonyl-[acyl-carrier protein] + acACP c Acetyl-ACP -> actACP c Acetoacetyl-ACP + co2 c CO2 CO2 + ACP c Acyl carrier protein | cytosol | 2.3.1.180, 2.3.1.179, 2.3.1.86, 2.3.1.85, 2.3.1.41 | WP_002949773 or WP_011680782 | -
ACP c+accoa c⇌acACP c+coa c | accoa c Acetyl-CoA + ACP c Acyl carrier protein <-> acACP c Acetyl-ACP + coa c Coenzyme A | cytosol | 2.3.1.180, 2.3.1.179, 2.3.1.86, 2.3.1.85, 2.3.1.41, 2.3.1.38 | WP_002949773 or WP_011680782 | -
accoa c+h2o c+thdp c⇌coa c+acamoxm c | accoa c Acetyl-CoA + thdp c 2,3,4,5-Tetrahydrodipicolinate + h2o c H2O H2O <-> coa c Coenzyme A + acamoxm c N Acetyl L 2 amino 6 oxopimelate C9H11NO6 | cytosol | 2.3.1.89 | WP_002951996 | -
accoa c+hom L c⇌coa c+achms c | accoa c Acetyl-CoA + hom L c L-Homoserine <-> achms c O Acetyl L homoserine C6H11NO4 + coa c Coenzyme A | cytosol | 2.3.1.31 | WP_011681256 | -
h2s c+achms c→ac c+h c+hcys L c | achms c O Acetyl L homoserine C6H11NO4 + h2s c Hydrogen sulfide -> ac c Acetate + h c H+ + hcys L c L-Homocysteine | cytosol | 2.5.1.49 | WP_011681066 or WP_002946733 or WP_014621566 | -
cddec5eACP c+h c+malACP c→3ocmrs7eACP c+ACP c+co2 c | h c H+ + malACP c Malonyl-[acyl-carrier protein] + cddec5eACP c Cis-dodec-5-enoyl-[acyl-carrier protein] (n-C12:1) -> co2 c CO2 CO2 + ACP c Acyl carrier protein + 3ocmrs7eACP c 3-oxo-cis-myristol-7-eoyl-[acyl-carrier protein] | cytosol | 2.3.1.41 | WP_002949773 or WP_011680782 | -
3ocmrs7eACP c+h c+nadph c→3hcmrs7eACP c+nadp c | h c H+ + nadph c Nicotinamide adenine dinucleotide phosphate - reduced + 3ocmrs7eACP c 3-oxo-cis-myristol-7-eoyl-[acyl-carrier protein] -> 3hcmrs7eACP c (R)-3-hydroxy-cis-myristol-7-eoyl-[acyl-carrier protein] + nadp c Nicotinamide adenine dinucleotide phosphate | cytosol | 1.1.1.100 | WP_014621399 or WP_002949780 | -
3hcmrs7eACP c→h2o c+t3c7mrseACP c | 3hcmrs7eACP c (R)-3-hydroxy-cis-myristol-7-eoyl-[acyl-carrier protein] -> t3c7mrseACP c Trans-3-cis-7-myristoleoyl-[acyl-carrier protein] + h2o c H2O H2O | cytosol | 4.2.1.61 | WP_002885470 | -
3omrsACP c+h c+nadph c⇌3hmrsACP c+nadp c | h c H+ + nadph c Nicotinamide adenine dinucleotide phosphate - reduced + 3omrsACP c 3-Oxotetradecanoyl-[acyl-carrier protein] <-> nadp c Nicotinamide adenine dinucleotide phosphate + 3hmrsACP c (R)-3-Hydroxytetradecanoyl-[acyl-carrier protein] | cytosol | 1.1.1.100, 2.3.1.86, 2.3.1.85 | WP_014621399 or WP_002949780 | -
3hmrsACP c→h2o c+tmrs2eACP c | 3hmrsACP c (R)-3-Hydroxytetradecanoyl-[acyl-carrier protein] -> h2o c H2O H2O + tmrs2eACP c Trans-Tetradec-2-enoyl-[acyl-carrier protein] | cytosol | 2.3.1.86, 2.3.1.85, 4.2.1.59, 4.2.1.61 | WP_002885470 | -
3dhsk c+h c+nadph c⇌nadp c+skm c | 3dhsk c 3-Dehydroshikimate + h c H+ + nadph c Nicotinamide adenine dinucleotide phosphate - reduced <-> nadp c Nicotinamide adenine dinucleotide phosphate + skm c Shikimate | cytosol | 1.1.1.282, 1.1.1.25 | WP_014621366 | -
dhf c+h c+nadph c⇌nadp c+thf c | h c H+ + nadph c Nicotinamide adenine dinucleotide phosphate - reduced + dhf c 7,8-Dihydrofolate <-> nadp c Nicotinamide adenine dinucleotide phosphate + thf c 5,6,7,8-Tetrahydrofolate | cytosol | 1.5.1.3 | WP_014621336 | -
h2o c+nadp c+sucsal c→2.0h c+nadph c+succ c | sucsal c Succinic semialdehyde + nadp c Nicotinamide adenine dinucleotide phosphate + h2o c H2O H2O -> 2 h c H+ + nadph c Nicotinamide adenine dinucleotide phosphate - reduced + succ c Succinate | cytosol | 1.2.1.79, 1.2.1.16 | WP_002951091 | -
h c+myrsACP c+pi c→ACP c+ttdcap c | pi c Phosphate + h c H+ + myrsACP c Myristoyl-ACP (n-C14:0ACP) -> ACP c Acyl carrier protein + ttdcap c Tetradecanoyl-phosphate (n-C14:0) | cytosol | - | WP_011680588 | -
ACP c+malcoa c⇌coa c+malACP c | ACP c Acyl carrier protein + malcoa c Malonyl CoA C24H33N7O19P3S <-> malACP c Malonyl-[acyl-carrier protein] + coa c Coenzyme A | cytosol | 2.3.1.86, 2.3.1.85, 2.3.1.39 | WP_014621184 | -
4mop c+coa c+nad c→co2 c+nadh c+ivcoa c | nad c Nicotinamide adenine dinucleotide + 4mop c 4-Methyl-2-oxopentanoate + coa c Coenzyme A -> nadh c Nicotinamide adenine dinucleotide - reduced + co2 c CO2 CO2 + ivcoa c Isovaleryl-CoA | cytosol | 1.2.1.25 | - | -
pi c+ivcoa c→coa c+iv p c | pi c Phosphate + ivcoa c Isovaleryl-CoA -> iv p c Isovaleryl phosphate + coa c Coenzyme A | cytosol | - | WP_024703942 | -
3mob c+coa c+nad c→co2 c+nadh c+ibcoa c | 3mob c 3-Methyl-2-oxobutanoate + nad c Nicotinamide adenine dinucleotide + coa c Coenzyme A -> nadh c Nicotinamide adenine dinucleotide - reduced + ibcoa c Isobutyryl-CoA + co2 c CO2 CO2 | cytosol | 1.2.1.25 | - | -
pi c+ibcoa c→coa c+ib p c | pi c Phosphate + ibcoa c Isobutyryl-CoA -> ib p c Isobutyryl phosphate + coa c Coenzyme A | cytosol | - | WP_024703942 | -
apoACP c+coa c→h c+pap c+acp c | apoACP c Apoprotein [acyl carrier protein] + coa c Coenzyme A -> h c H+ + pap c Adenosine 3',5'-bisphosphate + acp c Acyl carrier Protein | cytosol | - | - | -
2.0h c+2.0o2s c⇌h2o2 c+o2 c | 2 h c H+ + 2 o2s c Superoxide anion -> h2o2 c Hydrogen peroxide + o2 c O2 O2 | cytosol | 1.15.1.1 | WP_011680996 | - Closed in the default model.
h c+h2o2 c+nadh c→2.0h2o c+nad c | h2o2 c Hydrogen peroxide + h c H+ + nadh c Nicotinamide adenine dinucleotide - reduced -> nad c Nicotinamide adenine dinucleotide + 2 h2o c H2O H2O | cytosol | 1.11.1.1 | WP_011681305 | -
nad c+r3mmal c→h c+nadh c+2m3osuc c | r3mmal c D-erythro-3-Methylmalate + nad c Nicotinamide adenine dinucleotide -> h c H+ + nadh c Nicotinamide adenine dinucleotide - reduced + 2m3osuc c 2-methyl-3-oxosuccinate | cytosol | - | WP_014621727 or WP_011681247 | -
h c+nadph c+ogmeACP c→hgmeACP c+nadp c | h c H+ + nadph c Nicotinamide adenine dinucleotide phosphate - reduced + ogmeACP c 3-Oxo-glutaryl-[acyl-carrier protein] methyl ester -> nadp c Nicotinamide adenine dinucleotide phosphate + hgmeACP c 3-Hydroxyglutaryl-[acyl-carrier protein] methyl ester | cytosol | - | WP_014621399 or WP_002949780 | -
hgmeACP c→egmeACP c+h2o c | hgmeACP c 3-Hydroxyglutaryl-[acyl-carrier protein] methyl ester -> egmeACP c Enoylglutaryl-[acyl-carrier protein] methyl ester + h2o c H2O H2O | cytosol | 4.2.1.59 | WP_002885470 | -
3opalmACP c+h c+nadph c⇌3hpalmACP c+nadp c | h c H+ + nadph c Nicotinamide adenine dinucleotide phosphate - reduced + 3opalmACP c 3-Oxohexadecanoyl-[acyl-carrier protein] <-> 3hpalmACP c R-3-hydroxypalmitoyl-[acyl-carrier protein] + nadp c Nicotinamide adenine dinucleotide phosphate | cytosol | 1.1.1.100, 2.3.1.86, 2.3.1.85 | WP_014621399 or WP_002949780 | -
3hpalmACP c→h2o c+tpalm2eACP c | 3hpalmACP c R-3-hydroxypalmitoyl-[acyl-carrier protein] -> h2o c H2O H2O + tpalm2eACP c Trans-Hexadec-2-enoyl-[acyl-carrier protein] | cytosol | 2.3.1.86, 2.3.1.85, 4.2.1.59, 4.2.1.61 | WP_002885470 | -
acg5sa c+nadp c+pi c⇌acg5p c+h c+nadph c | pi c Phosphate + nadp c Nicotinamide adenine dinucleotide phosphate + acg5sa c N-Acetyl-L-glutamate 5-semialdehyde <-> acg5p c N-Acetyl-L-glutamyl 5-phosphate + h c H+ + nadph c Nicotinamide adenine dinucleotide phosphate - reduced | cytosol | 1.2.1.38 | WP_014621228 | -
h c+malACP c+ocACP c→3odecACP c+ACP c+co2 c | ocACP c Octanoyl-ACP (n-C8:0ACP) + h c H+ + malACP c Malonyl-[acyl-carrier protein] -> co2 c CO2 CO2 + ACP c Acyl carrier protein + 3odecACP c 3-Oxodecanoyl-[acyl-carrier protein] | cytosol | 2.3.1.86 | WP_002949773 or WP_011680782 | -
3odecACP c+h c+nadph c⇌3hdecACP c+nadp c | h c H+ + nadph c Nicotinamide adenine dinucleotide phosphate - reduced + 3odecACP c 3-Oxodecanoyl-[acyl-carrier protein] <-> nadp c Nicotinamide adenine dinucleotide phosphate + 3hdecACP c (R)-3-Hydroxydecanoyl-[acyl-carrier protein] | cytosol | 1.1.1.100, 2.3.1.86, 2.3.1.85 | WP_014621399 or WP_002949780 | -
3hdecACP c→h2o c+tdec2eACP c | 3hdecACP c (R)-3-Hydroxydecanoyl-[acyl-carrier protein] -> tdec2eACP c Trans-Dec-2-enoyl-[acyl-carrier protein] + h2o c H2O H2O | cytosol | 2.3.1.86, 2.3.1.85, 4.2.1.59, 4.2.1.58, 4.2.1.60, 4.2.1.61 | WP_002885470 | -
tdec2eACP c⇌cdec3eACP c | tdec2eACP c Trans-Dec-2-enoyl-[acyl-carrier protein] <-> cdec3eACP c Cis-dec-3-enoyl-[acyl-carrier protein] (n-C10:1) | cytosol | - | WP_002885470 | -
cdec3eACP c+h c+malACP c→3ocddec5eACP c+ACP c+co2 c | h c H+ + malACP c Malonyl-[acyl-carrier protein] + cdec3eACP c Cis-dec-3-enoyl-[acyl-carrier protein] (n-C10:1) -> co2 c CO2 CO2 + ACP c Acyl carrier protein + 3ocddec5eACP c 3-oxo-cis-dodec-5-enoyl-[acyl-carrier protein] | cytosol | 2.3.1.41 | WP_002949773 or WP_011680782 | -
3ocddec5eACP c+h c+nadph c→3hcddec5eACP c+nadp c | h c H+ + nadph c Nicotinamide adenine dinucleotide phosphate - reduced + 3ocddec5eACP c 3-oxo-cis-dodec-5-enoyl-[acyl-carrier protein] -> nadp c Nicotinamide adenine dinucleotide phosphate + 3hcddec5eACP c (R)-3-hydroxy-cis-dodec-5-enoyl-[acyl-carrier protein] | cytosol | 1.1.1.100 | WP_014621399 or WP_002949780 | -
3hcddec5eACP c→h2o c+t3c5ddeceACP c | 3hcddec5eACP c (R)-3-hydroxy-cis-dodec-5-enoyl-[acyl-carrier protein] -> t3c5ddeceACP c Trans-3-cis-5-dodecenoyl-[acyl-carrier protein] + h2o c H2O H2O | cytosol | 4.2.1.61 | WP_002885470 | -